Pantothenate and CoA Biosynthesis in an organism or community that the file does not name
Subsystem of Model Exported from COBRA Toolbox (LucaKristinas/msc-thesis-metabolism-to-ecology), a genome-scale metabolic model of an organism or community that the file does not name. It holds 3 reactions and 3 genes.

1. 2-dehydropantoate 2-reductase (DPR), EC 1.1.1.169
   H+ + NADPH + 2-Dehydropantoate -> NADP+ + (R)-Pantoate  (cytosol)
   Genes: G_I3242_00575 [I3242_00575] or G_I3242_00570 [I3242_00570]

2. acyl-carrier protein synthase (ACPS1), EC 2.7.8.7
   CoA + apoprotein -> H+ + acyl carrier protein + Adenosine 3',5'-bisphosphate  (cytosol)
   Genes: G_I3242_09025 [I3242_09025]

3. [acyl-carrier-protein] phosphodiesterase (ACPpds), EC 3.1.4.14
   H2O + acyl carrier protein -> H+ + apoprotein + Pantetheine 4'-phosphate  (cytosol)